Sco-GEM (hongzhonglu/AlphaGEM): Amino Acid Metabolism
Organism: Streptomyces coelicolor A3(2)
6 reactions and 8 genes.
The model file names no subsystems; reactions are grouped by the subsystem or pathway that their identifiers have in BiGG, VMH, KEGG or MetaCyc, so a group may be only a fragment of its pathway.

1. L-alanine dehydrogenase, EC 1.4.1.1
   L-Alanine + H2O + NAD+ <-> H+ + NADH + Ammonium + Pyruvate  (cytoplasm)
   Genes: SCO1773

2. (R)-citramalate synthase, EC 2.3.1.182
   Acetyl-CoA + H2O + Pyruvate -> (R)-2-Methylmalate + CoA  (cytoplasm)
   Genes: cimA

3. 2-methylmaleate hydratase, EC 4.2.1.35
   2-Methylmaleate + H2O <-> D-erythro-3-Methylmalate  (cytoplasm)
   Genes: leuC and leuD

4. carboxyspermidine dehydrogenase, EC 1.5.1.43
   NADPH + H+ + Putrescine + L-Aspartate 4-semialdehyde -> carboxyspermidine + NADP+ + H2O  (cytoplasm)
   Genes: SCO7644

5. L-Glutamate 5-semialdehyde:NAD+ oxidoreductase, EC 1.2.1.88
   L-Glutamate 5-semialdehyde + H2O + NAD+ -> L-Glutamate + 2 H+ + NADH  (cytoplasm)
   Genes: SCO5520 or SCO3835

6. ornithine transacetylase, EC 2.3.1.35
   N2-Acetyl-L-ornithine + L-Glutamate <-> N-Acetyl-L-glutamate + Ornithine  (cytoplasm)
   Genes: argJ